# Cardiolipin Biosynthesis CL(a-13:0/i-18:0/i-17:0/i-18:0) (SMP0047399, PW048305)

Organism: Homo sapiens
Category: Disease

## Summary
Cardiolipin (CL) is an important component of the inner mitochondrial membrane where it constitutes about 20% of the total lipid composition. It is essential for the optimal function of numerous enzymes that are involved in mitochondrial energy metabolism. (Wikipedia) Cardiolipin biosynthesis occurs mainly in the mitochondria, but there also exists an alternative synthesis route for CDP-diacylglycerol that takes place in the endoplasmic reticulum. This second route may supplement this pathway. All membrane-localized enzymes are coloured dark green in the image. First, dihydroxyacetone phosphate (or glycerone phosphate) from glycolysis is used by the cytosolic enzyme glycerol-3-phosphate dehydrogenase [NAD(+)] to synthesize sn-glycerol 3-phosphate. Second, the mitochondrial outer membrane enzyme glycerol-3-phosphate acyltransferase esterifies an acyl-group to the sn-1 position of sn-glycerol 3-phosphate to form 1-acyl-sn-glycerol 3-phosphate (lysophosphatidic acid or LPA). Third, the enzyme 1-acyl-sn-glycerol-3-phosphate acyltransferase converts LPA into phosphatidic acid (PA or 1,2-diacyl-sn-glycerol 3-phosphate) by esterifying an acyl-group to the sn-2 position of the glycerol backbone. PA is then transferred to the inner mitochondrial membrane to continue cardiolipin synthesis. Fourth, magnesium-dependent phosphatidate cytidylyltransferase catalyzes the conversion of PA into CDP-diacylglycerol. Fifth, CDP-diacylglycerol--glycerol-3-phosphate 3-phosphatidyltransferase synthesizes phosphatidylglycerophosphate (PGP). Sixth, phosphatidylglycerophosphatase and protein-tyrosine phosphatase dephosphorylates PGP to form phosphatidylglycerol (PG). Last, cardiolipin synthase catalyzes the synthesis of cardiolipin by transferring a phosphatidyl group from a second CDP-diacylglycerol to PG. It requires a divalent metal cation cofactor. Newly synthesized cardiolipins undergo remodeling, a process carried out by the enzyme tafazzin. A mutated tafazzin gene disrupts this post-synthetic remodeling and causes Barth syndrome (BTHS), an X-linked human disease (PMID: 16973164). BTHS patients seem to lack acyl specificity and consequently, many potential cardiolipin species can exist (PMID: 16226238).

## Reactions
1. NADH + Dihydroxyacetone phosphate + Hydrogen Ion => NAD + Glycerol 3-phosphate; catalysed by Glycerol-3-phosphate dehydrogenase [NAD(+)], cytoplasmic (GPD1)
2. Anteisotridecanoyl-CoA + Glycerol 3-phosphate => Coenzyme A + LPA(a-13:0/0:0); catalysed by Glycerol-3-phosphate acyltransferase 1, mitochondrial (GPAM)
3. Isooctadecanoyl-CoA + LPA(a-13:0/0:0) => Coenzyme A + PA(a-13:0/i-18:0); catalysed by 1-acyl-sn-glycerol-3-phosphate acyltransferase epsilon (AGPAT5)
4. Cytidine triphosphate + PA(a-13:0/i-18:0) => CDP-DG(a-13:0/i-18:0) + Pyrophosphate; catalysed by Phosphatidate cytidylyltransferase 2 (CDS2); EC 2.7.7.41
5. CDP-DG(a-13:0/i-18:0) + Glycerol 3-phosphate => Cytidine monophosphate + PGP(a-13:0/i-18:0); catalysed by CDP-diacylglycerol--glycerol-3-phosphate 3-phosphatidyltransferase, mitochondrial (PGS1); EC 2.7.8.5
6. Water + PGP(a-13:0/i-18:0) => PG(a-13:0/i-18:0) + Phosphate; catalysed by Phosphatidylglycerophosphatase and protein-tyrosine phosphatase 1 (PTPMT1)
7. PG(a-13:0/i-18:0) + CDP-DG(i-17:0/i-18:0) => Cytidine monophosphate + CL(a-13:0/i-18:0/i-17:0/i-18:0); catalysed by Cardiolipin synthase (CRLS1)

## Linked pathways
Glycolysis via Dihydroxyacetone phosphate

## Proteins
Phosphatidate cytidylyltransferase 2 (CDS2, O95674); Cardiolipin synthase (CRLS1, Q9UJA2); CDP-diacylglycerol--glycerol-3-phosphate 3-phosphatidyltransferase, mitochondrial (PGS1, Q32NB8); Glycerol-3-phosphate acyltransferase 1, mitochondrial (GPAM, Q9HCL2); Glycerol-3-phosphate dehydrogenase [NAD(+)], cytoplasmic (GPD1, P21695); Phosphatidylglycerophosphatase and protein-tyrosine phosphatase 1 (PTPMT1, Q8WUK0); 1-acyl-sn-glycerol-3-phosphate acyltransferase epsilon (AGPAT5, Q9NUQ2)

## Metabolites
Anteisotridecanoyl-CoA; CDP-DG(a-13:0/i-18:0); CDP-DG(i-17:0/i-18:0); CL(a-13:0/i-18:0/i-17:0/i-18:0); Coenzyme A; Cytidine monophosphate; Cytidine triphosphate; Dihydroxyacetone phosphate; Glycerol 3-phosphate; Hydrogen Ion; Isooctadecanoyl-CoA; LPA(a-13:0/0:0); NAD; NADH; PA(a-13:0/i-18:0); PG(a-13:0/i-18:0); PGP(a-13:0/i-18:0); Phosphate; Pyrophosphate; Water

## References
PMID 16678169, PMID 21173190, PMID 22409430, PMID 18238778, PMID 16460752, PMID 24549054, PMID 7772607, PMID 14702039, PMID 17974005